Vitamin B2 metabolism in Jonquetella anthropi E3 33 E1
Subsystem of AGORA2 Jonquetella anthropi E3 33 E1, a genome-scale metabolic model of Jonquetella anthropi E3 33 E1, version 2.01. It holds 10 reactions and 7 genes.
Reactions are grouped by the subsystem they have in other AGORA2 strains.

1. 3,4-Dihydroxy-2-butanone-4-phosphate synthase, EC 4.1.99.12
   D-ribulose 5-phosphate(2-) => 3,4-dihydroxy-2-butanone 4-phosphate + Formate + H+  (cytoplasm)
   Genes: GCWU000246_RS08200 and GCWU000246_RS08200
   MetaNetX MNXR26412

2. riboflavin synthase, EC 2.5.1.9
   4-(1-D-Ribitylamino)-5-aminouracil + 3,4-dihydroxy-2-butanone 4-phosphate => 6,7-Dimethyl-8-(1-D-ribityl)lumazine + 2 H2O + phosphate  (cytoplasm)
   Genes: GCWU000246_RS08205
   MetaNetX MNXR82301

3. riboflavin synthase, EC 2.5.1.9
   2 6,7-Dimethyl-8-(1-D-ribityl)lumazine => 4-(1-D-Ribitylamino)-5-aminouracil + Riboflavin  (cytoplasm)
   Genes: GCWU000246_RS08195
   MetaNetX MNXR84099

4. Riboflavin Kinase, EC 2.7.1.26
   ATP + Riboflavin => ADP + FMN + H+  (cytoplasm)
   Genes: GCWU000246_RS02920 and GCWU000246_RS02920
   KEGG R00549; MetaNetX MNXR103429

5. FMN Adenylyltransferase, EC 2.7.7.2
   ATP + FMN + H+ => FAD + Diphosphate  (cytoplasm)
   Genes: GCWU000246_RS02920 and GCWU000246_RS02920
   Rhea 17240; KEGG R00161; MetaNetX MNXR95501

6. Ferroxidase, EC 1.16.3.1
   4 Fe2+ + 4 H+ + O2 => 4 Fe3+ + 2 H2O  (cytoplasm)
   Genes: GCWU000246_RS03450
   MetaNetX MNXR2250

7. GTP cyclohydrolase II, EC 3.5.4.25
   GTP + 3 H2O => 2,5-Diamino-6-hydroxy-4-(5-phosphoribosylamino)-pyrimidine + Formate + 2 H+ + Diphosphate  (cytoplasm)
   Genes: GCWU000246_RS08200
   MetaNetX MNXR2835

8. diaminohydroxyphosphoribosylaminopyrimidine deaminase, EC 3.5.4.26
   2,5-Diamino-6-hydroxy-4-(5-phosphoribosylamino)-pyrimidine + H2O + H+ => 5-Amino-6-(5-phosphoribosylamino)uracil + Ammonium  (cytoplasm)
   Genes: GCWU000246_RS08190 and GCWU000246_RS08190
   MetaNetX MNXR82287

9. 5-amino-6-(5-phosphoribosylamino)uracil reductase, EC 1.1.1.193
   5-Amino-6-(5-phosphoribosylamino)uracil + H+ + NADPH => 5-Amino-6-(5-phosphoribitylamino)uracil + NADP+  (cytoplasm)
   Genes: GCWU000246_RS08190
   MetaNetX MNXR745

10. GTP diphosphokinase, EC 2.7.6.5
   ATP + GTP => AMP + Guanosine 3-diphosphate 5-triphosphate + H+  (cytoplasm)
   Genes: GCWU000246_RS07485
   MetaNetX MNXR69192